Purine metabolism in an organism or community that the file does not name
Subsystem of SRR9219925.asm1 (Gibbons-Lab/2021_microbiome_course_data), a genome-scale metabolic model of an organism or community that the file does not name. It holds 12 reactions and 7 genes.
The model file names no subsystems; reactions are grouped by the subsystem or pathway that their identifiers have in BiGG, VMH, KEGG or MetaCyc, so a group may be only a fragment of its pathway.

- DGDP + H+ + Phosphoenolpyruvate → DGTP + Pyruvate in the cytosol. DGTP:pyruvate 2-O-phosphotransferase, cytosol (EC 2.7.1.40), encoded by k141_282_7.
- ATP + Reduced FMN → DATP + FMN C17H19N4O9P + H2O in the cytosol. ANTDR, encoded by k141_141_15.
- ADP + ATP + 4 H+ → P1,P3-Bis(5-adenosyl) triphosphate + Diphosphate in the cytosol. AP3S, encoded by k141_232_1.
- H2O + P1,P3-Bis(5-adenosyl) triphosphate → ADP + AMP + 5 H+ in the cytosol. TPHAP, no gene assigned.
- ATP + Deoxyguanosine → ADP + DGMP + H+ in the cytosol. Deoxyguanosine kinase (EC 2.7.1.113, 2.7.1.145, 2.7.1.74), encoded by k141_353_14.
- ATP + GTP + 6 H+ → AMP + PppGpp in the cytosol. GDPDPKE, encoded by k141_487_10 or k141_582_59.
- H2O + PppGpp → 8 H+ + Phosphate + Guanosine 3',5'-bis(diphosphate) in the cytosol. GDTPR, encoded by k141_487_10.
- H2O + PppGpp → GTP + 7 H+ + Diphosphate in the cytosol. PPGPPDPE, encoded by k141_582_59.
- Guanosine + H2O → Guanine + D-Ribose in the cytosol. Ribosylpyrimidine nucleosidase (EC 3.2.2.1, 3.2.2.8), encoded by k141_714_1.
- 2-Deoxy-D-ribose 1-phosphate + 2 H+ ⇌ 2-deoxy-alpha-D-ribose 1-phosphate in the cytosol. R1PI, no gene assigned.
- Reduced FMN + GTP → DGTP + FMN C17H19N4O9P + H2O in the cytosol. RNTR2_2, encoded by k141_141_15.
- DADP + H+ + Phosphoenolpyruvate → DATP + Pyruvate in the cytosol. DATP:pyruvate O2-phosphotransferase Purine metabolism EC:2.7.1.40, encoded by k141_282_7.